De Novo Triacylglycerol Biosynthesis TG(22:0/24:1(15Z)/22:4(7Z,10Z,13Z,16Z)) (PW171312)

Organism: Rattus norvegicus
Category: Metabolic
Propagated by homology from PW020675

Reactions among these elements
1. Dihydroxyacetone phosphate + NADH => Glycerol 3-phosphate + NAD; catalyst: Glycerol-3-phosphate dehydrogenase [NAD(+)], cytoplasmic
2. Docosanoyl-CoA + Glycerol 3-phosphate => Coenzyme A + LysoPA(22:0/0:0); catalyst: Glycerol-3-phosphate acyltransferase (Gpat2)
3. LysoPA(22:0/0:0) + Nervonoyl-CoA => Coenzyme A + PA(22:0/24:1(15Z)); catalyst: 1-Acyl-sn-glycerol-3-phosphate acyltransferase
4. PA(22:0/24:1(15Z)) + Water => DG(22:0/24:1(15Z)/0:0) + Phosphate; catalyst: Phosphatidate phosphatase
5. DG(22:0/24:1(15Z)/0:0) + Adrenoyl-CoA => TG(22:0/24:1(15Z)/22:4(7Z,10Z,13Z,16Z)) + Coenzyme A; catalyst: Diacylglycerol O-acyltransferase

Proteins
Glycerol-3-phosphate dehydrogenase [NAD(+)], cytoplasmic (Gpd1, Q5I0F4)

Metabolites
Adrenoyl-CoA; Coenzyme A; DG(22:0/24:1(15Z)/0:0); Dihydroxyacetone phosphate; Docosanoyl-CoA; Glycerol 3-phosphate; Hydrogen Ion; LysoPA(22:0/0:0); NAD; NADH; Nervonoyl-CoA; PA(22:0/24:1(15Z)); Phosphate; TG(22:0/24:1(15Z)/22:4(7Z,10Z,13Z,16Z)); Water

Description
A triglyceride (TG, triacylglycerol, TAG, or triacylglyceride) is an ester derived from glycerol and three fatty acids. Triglycerides are the main constituents of body fat in humans and other animals, as well as vegetable fat. They are also present in the blood to enable the bidirectional transference of adipose fat and blood glucose from the liver, and are a major component of human skin oils. (Wikipedia) De novo biosynthesis of triglycerides is also known as the phosphatidic acid pathway, and it is mainly associated with the liver and adipose tissue. All membrane-localized enzymes are coloured dark green in the image. First, dihydroxyacetone phosphate (or glycerone phosphate) from glycolysis is used by the cytosolic enzyme glycerol-3-phosphate dehydrogenase [NAD(+)] to synthesize sn-glycerol 3-phosphate. Second, the mitochondrial outer membrane enzyme glycerol-3-phosphate acyltransferase esterifies an acyl-group to the sn-1 position of sn-glycerol 3-phosphate to form 1-acyl-sn-glycerol 3-phosphate (lysophosphatidic acid or LPA). The next three steps are localized to the endoplasmic reticulum membrane. The enzyme 1-acyl-sn-glycerol-3-phosphate acyltransferase converts LPA into phosphatidic acid (1,2-diacyl-sn-glycerol 3-phosphate) by esterifying an acyl-group to the sn-2 position of the glycerol backbone. Next, magnesium-dependent phosphatidate phosphatase catalyzes the conversion of phosphatidic acid into diacylglycerol. Last, the enzyme diacylglycerol O-acyltransferase synthesizes triacylglycerol from diacylglycerol and a fatty acyl-CoA.